Biosynthesis of cofactors - Cygnus atratus (black swan)
KEGG pathway cata01240
Organism: Cygnus atratus (black swan) (Eukaryotes > Animals > Birds > Anseriformes)
Derived from the reference map by orthology, which does not show that the pathway is active here.
Class: Pathway map

[Heme biosynthesis, animals and fungi, glycine => heme (module M00868, complete in this genome)]
Step 1: Glycine => 5-Aminolevulinate. Succinyl-CoA + Glycine <=> 5-Aminolevulinate + CoA + CO2 (R00830, EC 2.3.1.37). Catalysed by 5-aminolevulinate synthase: ALAS1 (118248258).
Step 2: 5-Aminolevulinate => Porphobilinogen. 2 5-Aminolevulinate <=> Porphobilinogen + 2 H2O (R00036, EC 4.2.1.24). Catalysed by porphobilinogen synthase: ALAD (118257052).
Step 3: Porphobilinogen => Hydroxymethylbilane. 4 Porphobilinogen + H2O <=> Hydroxymethylbilane + 4 Ammonia (R00084, EC 2.5.1.61). Catalysed by hydroxymethylbilane synthase: HMBS (118252404).
Step 4: Hydroxymethylbilane => Uroporphyrinogen III. Hydroxymethylbilane <=> Uroporphyrinogen III + H2O (R03165, EC 4.2.1.75). Catalysed by uroporphyrinogen-III synthase: UROS (118248499).
Step 5: Uroporphyrinogen III => Coproporphyrinogen III. Uroporphyrinogen III <=> Coproporphyrinogen III + 4 CO2 (R03197, EC 4.1.1.37). Catalysed by uroporphyrinogen decarboxylase: UROD (118243757).
Step 6: Coproporphyrinogen III => Protoporphyrinogen IX. Coproporphyrinogen III + Oxygen <=> Protoporphyrinogen IX + 2 CO2 + 2 H2O (R03220, EC 1.3.3.3). Catalysed by coproporphyrinogen III oxidase: CPOX (118245178).
Step 7: Protoporphyrinogen IX => Protoporphyrin. Protoporphyrinogen IX + 3 Oxygen <=> Protoporphyrin + 3 Hydrogen peroxide (R03222, EC 1.3.3.4). Catalysed by protoporphyrinogen/coproporphyrinogen III oxidase: PPOX (118260501).
Step 8: Protoporphyrin => Heme. Protoporphyrin + Fe2+ <=> Heme + 2 H+ (R00310, EC 4.98.1.1). Catalysed by protoporphyrin/coproporphyrin ferrochelatase: FECH (118254612).

[NAD biosynthesis, tryptophan => quinolinate => NAD (module M00912, complete in this genome)]
Step 1: L-Tryptophan => L-Formylkynurenine. L-Tryptophan + Oxygen <=> L-Formylkynurenine (R00678, EC 1.13.11.11, 1.13.11.52). Catalysed by tryptophan 2,3-dioxygenase: TDO2 (118249068); indoleamine 2,3-dioxygenase: IDO2 (118256059).
Step 2: L-Formylkynurenine => L-Kynurenine. L-Formylkynurenine + H2O <=> Formate + L-Kynurenine (R01959, EC 3.5.1.9). Catalysed by arylformamidase: AFMID (118259260).
Step 3: L-Kynurenine => 3-Hydroxy-L-kynurenine. L-Kynurenine + Oxygen + NADPH + H+ <=> 3-Hydroxy-L-kynurenine + NADP+ + H2O (R01960, EC 1.14.13.9). Catalysed by kynurenine 3-monooxygenase: KMO (118260405).
Step 4: 3-Hydroxy-L-kynurenine => 3-Hydroxyanthranilate. 3-Hydroxy-L-kynurenine + H2O <=> 3-Hydroxyanthranilate + L-Alanine (R02668, EC 3.7.1.3). Catalysed by kynureninase: KYNU (118252614).
Step 5: 3-Hydroxyanthranilate => 2-Amino-3-carboxymuconate semialdehyde. 3-Hydroxyanthranilate + Oxygen <=> 2-Amino-3-carboxymuconate semialdehyde (R02665, EC 1.13.11.6). Catalysed by 3-hydroxyanthranilate 3,4-dioxygenase: HAAO (118255956).
Step 6: 2-Amino-3-carboxymuconate semialdehyde => Quinolinate. Quinolinate + H2O <=> 2-Amino-3-carboxymuconate semialdehyde (R04293). Non-enzymatic.
Step 7: Quinolinate => Nicotinate D-ribonucleotide. Nicotinate D-ribonucleotide + Diphosphate + CO2 <=> Quinolinate + 5-Phospho-alpha-D-ribose 1-diphosphate (R03348, EC 2.4.2.19). Catalysed by nicotinate-nucleotide pyrophosphorylase (carboxylating): QPRT (118261521).
Step 8: Nicotinate D-ribonucleotide => Deamino-NAD+. ATP + Nicotinate D-ribonucleotide <=> Diphosphate + Deamino-NAD+ (R03005, EC 2.7.7.1, 2.7.7.18). Catalysed by nicotinamide mononucleotide adenylyltransferase: NMNAT2 (118243465), NMNAT3 (118247086), NMNAT1 (118253341).
Step 9: Deamino-NAD+ => NAD+. ATP + Deamino-NAD+ + L-Glutamine + H2O <=> AMP + Diphosphate + NAD+ + L-Glutamate (R00257, EC 6.3.5.1). Catalysed by NAD+ synthase (glutamine-hydrolysing): NADSYN1 (118250722).

[Ubiquinone biosynthesis, eukaryotes, 4-hydroxybenzoate + polyprenyl-PP => ubiquinone (module M00128, complete in this genome)]
Step 1: 4-Hydroxybenzoate + all-trans-Polyprenyl diphosphate => 4-Hydroxy-3-polyprenylbenzoate. all-trans-Polyprenyl diphosphate + 4-Hydroxybenzoate <=> 4-Hydroxy-3-polyprenylbenzoate + Diphosphate (R05000, EC 2.5.1.39). Catalysed by 4-hydroxybenzoate polyprenyltransferase: COQ2 (118251579).
Step 2: 4-Hydroxy-3-polyprenylbenzoate => 3,4-Dihydroxy-5-polyprenylbenzoate. 4-Hydroxy-3-polyprenylbenzoate + 2 Reduced [2Fe-2S] ferredoxin + Oxygen + 2 H+ <=> 3,4-Dihydroxy-5-polyprenylbenzoate + 2 Oxidized [2Fe-2S] ferredoxin + H2O (R08770, EC 1.14.15.45). Catalysed by 4-hydroxy-3-polyprenylbenzoate 5-hydroxylase / 2-methoxy-6-polyprenylphenol 4-hydroxylase: COQ6 (118244850).
Step 3: 3,4-Dihydroxy-5-polyprenylbenzoate => 3-Methoxy-4-hydroxy-5-polyprenylbenzoate. 3,4-Dihydroxy-5-polyprenylbenzoate + S-Adenosyl-L-methionine <=> 3-Methoxy-4-hydroxy-5-polyprenylbenzoate + S-Adenosyl-L-homocysteine (R08771, EC 2.1.1.114). Catalysed by polyprenyldihydroxybenzoate methyltransferase / 3-demethylubiquinol 3-O-methyltransferase: COQ3 (118255528).
Step 4: 3-Methoxy-4-hydroxy-5-polyprenylbenzoate => 2-Polyprenyl-6-methoxyphenol. 3-Methoxy-4-hydroxy-5-polyprenylbenzoate <=> 2-Polyprenyl-6-methoxyphenol + CO2 (R08772, EC 4.1.1.130). Catalysed by 4-hydroxy-3-methoxy-5-polyprenylbenzoate decarboxylase: COQ4 (118252279).
Step 5: 2-Polyprenyl-6-methoxyphenol => 2-Methoxy-6-all-trans-polyprenyl-1,4-benzoquinol. 2-Polyprenyl-6-methoxyphenol + 2 Reduced [2Fe-2S] ferredoxin + Oxygen + 2 H+ <=> 2-Methoxy-6-all-trans-polyprenyl-1,4-benzoquinol + 2 Oxidized [2Fe-2S] ferredoxin + H2O (R13426, EC 1.14.15.46). Catalysed by 4-hydroxy-3-polyprenylbenzoate 5-hydroxylase / 2-methoxy-6-polyprenylphenol 4-hydroxylase: COQ6.
Step 6: 2-Methoxy-6-all-trans-polyprenyl-1,4-benzoquinol => 5-Methoxy-2-methyl-3-(all-trans-polyprenyl)benzene-1,4-diol. S-Adenosyl-L-methionine + 2-Methoxy-6-all-trans-polyprenyl-1,4-benzoquinol <=> S-Adenosyl-L-homocysteine + 5-Methoxy-2-methyl-3-(all-trans-polyprenyl)benzene-1,4-diol (R09737, EC 2.1.1.201). Catalysed by 2-methoxy-6-polyprenyl-1,4-benzoquinol methylase: COQ5 (118252891).
Step 7: 5-Methoxy-2-methyl-3-(all-trans-polyprenyl)benzene-1,4-diol => 2-Polyprenyl-3-methyl-6-methoxy-1,4-benzoquinone. Reaction R13456. No gene is listed for this step.
Step 8: 2-Polyprenyl-3-methyl-6-methoxy-1,4-benzoquinone => 2-Polyprenyl-3-methyl-5-hydroxy-6-methoxy-1,4-benzoquinone. 2-Polyprenyl-3-methyl-6-methoxy-1,4-benzoquinone + NADH + Oxygen <=> 2-Polyprenyl-3-methyl-5-hydroxy-6-methoxy-1,4-benzoquinone + NAD+ + H2O (R13408, EC 1.14.13.253). Catalysed by 3-demethoxyubiquinone 3-hydroxylase (NADH): COQ7 (118249118).
Step 9: 2-Polyprenyl-3-methyl-5-hydroxy-6-methoxy-1,4-benzoquinone => Ubiquinone. 2-Polyprenyl-3-methyl-5-hydroxy-6-methoxy-1,4-benzoquinone + S-Adenosyl-L-methionine <=> Ubiquinone + S-Adenosyl-L-homocysteine (R08781, EC 2.1.1.64). Catalysed by polyprenyldihydroxybenzoate methyltransferase / 3-demethylubiquinol 3-O-methyltransferase: COQ3.

[Ascorbate biosynthesis, animals, glucose-1P => ascorbate (module M00129, complete in this genome)]
Step 1: D-Glucose 1-phosphate => UDP-glucose. UTP + D-Glucose 1-phosphate <=> Diphosphate + UDP-glucose (R00289, EC 2.7.7.9). Catalysed by UTP--glucose-1-phosphate uridylyltransferase: UGP2 (118251176).
Step 2: UDP-glucose => UDP-glucuronate. UDP-glucose + H2O + 2 NAD+ <=> UDP-glucuronate + 2 NADH + 2 H+ (R00286, EC 1.1.1.22). Catalysed by UDPglucose 6-dehydrogenase: UGDH (118250316).
Step 3: UDP-glucuronate => beta-D-Glucuronoside. UDP-glucuronate + ROH <=> UDP + beta-D-Glucuronoside (R01383, EC 2.4.1.17). Catalysed by glucuronosyltransferase: 118243138, 118243162, 118243164, 118243165, 118247811, 118259196, 126913347.
Step 4: beta-D-Glucuronoside => D-Glucuronate. H2O + beta-D-Glucuronoside <=> D-Glucuronate + Alcohol (R01478, EC 3.2.1.31). Catalysed by beta-glucuronidase: GUSB (118254203).
Step 5: D-Glucuronate => L-Gulonate. L-Gulonate + NADP+ <=> D-Glucuronate + NADPH + H+ (R01481, EC 1.1.1.2). Catalysed by alcohol dehydrogenase (NADP+): AKR1A1 (118243461).
Step 6: L-Gulonate => L-Gulono-1,4-lactone. L-Gulono-1,4-lactone + H2O <=> L-Gulonate (R02933, EC 3.1.1.17). Catalysed by gluconolactonase: 118253595, 118253634.
Step 7: L-Gulono-1,4-lactone => Ascorbate. L-Gulono-1,4-lactone + Oxygen <=> L-xylo-Hexulonolactone + Hydrogen peroxide (R03184, EC 1.1.3.8). Catalysed by L-gulonolactone oxidase: 118259062. Then: Ascorbate <=> L-xylo-Hexulonolactone (R00647). Non-enzymatic. Alternatively: L-Gulono-1,4-lactone + Oxygen <=> Ascorbate + Hydrogen peroxide (R10053, EC 1.1.3.8). Catalysed by L-gulonolactone oxidase: 118259062.

[Adenine ribonucleotide biosynthesis, IMP => ADP,ATP (module M00049, complete in this genome)]
Step 1: IMP => N6-(1,2-Dicarboxyethyl)-AMP. GTP + IMP + L-Aspartate <=> GDP + Orthophosphate + N6-(1,2-Dicarboxyethyl)-AMP (R01135, EC 6.3.4.4). Catalysed by adenylosuccinate synthase: ADSS1 (118250264), ADSS2 (118254353).
Step 2: N6-(1,2-Dicarboxyethyl)-AMP => AMP. N6-(1,2-Dicarboxyethyl)-AMP <=> Fumarate + AMP (R01083, EC 4.3.2.2). Catalysed by adenylosuccinate lyase: ADSL (118250495).
Step 3: AMP => ADP. ATP + AMP <=> 2 ADP (R00127, EC 2.7.4.3). Catalysed by adenylate kinase: AK5 (118243776), AK7 (118244485), AK8 (118252097), AK1 (118252222), AK2 (118255779), AK4 (118256983); adenylate kinase: AK6 (118258660). Alternatively: Nucleoside triphosphate + AMP <=> NDP + ADP (R00333, EC 2.7.4.10). Catalysed by nucleoside-triphosphate--adenylate kinase: AK3 (118258709).
Step 4: ADP => ATP. ATP + NDP <=> ADP + Nucleoside triphosphate (R00331, EC 2.7.4.6). Catalysed by nucleoside-diphosphate kinase: NME7 (118244922), 118249335, NME3 (118249336), 118253915, 118253916, NME6 (118259635).

[Pyrimidine ribonucleotide biosynthesis, UMP => UDP/UTP,CDP/CTP (module M00052, complete in this genome)]
Step 1: UMP <=> UDP. ATP + UMP <=> ADP + UDP (R00158, EC 2.7.4.14). Catalysed by UMP-CMP kinase: CMPK1 (118243626); UMP-CMP kinase 2, mitochondrial: CMPK2 (118246237).
Step 2: UDP <=> UTP. ATP + UDP <=> ADP + UTP (R00156, EC 2.7.4.6). Catalysed by nucleoside-diphosphate kinase: NME7, 118249335, NME3, 118253915, 118253916, NME6.
Step 3: UTP => CTP. ATP + UTP + Ammonia <=> ADP + Orthophosphate + CTP (R00571, EC 6.3.4.2). Catalysed by CTP synthase: CTPS2 (118245653), CTPS1 (118257292). Alternatively: ATP + UTP + L-Glutamine + H2O <=> ADP + Orthophosphate + CTP + L-Glutamate (R00573, EC 6.3.4.2). Catalysed by CTP synthase: CTPS2, CTPS1.
Step 4: CTP <=> CDP. ATP + CDP <=> ADP + CTP (R00570, EC 2.7.4.6). Catalysed by nucleoside-diphosphate kinase: NME7, 118249335, NME3, 118253915, 118253916, NME6.

[C1-unit interconversion, eukaryotes (module M00141, complete in this genome)]
Step 1: Tetrahydrofolate => 5,10-Methylenetetrahydrofolate. 5,10-Methylenetetrahydrofolate + Glycine + H2O <=> Tetrahydrofolate + L-Serine (R00945, EC 2.1.2.1). Catalysed by glycine hydroxymethyltransferase: SHMT2 (118260169).
Step 2: 5,10-Methylenetetrahydrofolate <=> 5,10-Methenyltetrahydrofolate. 5,10-Methylenetetrahydrofolate + NADP+ <=> 5,10-Methenyltetrahydrofolate + NADPH (R01220, EC 1.5.1.5). Catalysed by methylenetetrahydrofolate dehydrogenase (NADP+) / methenyltetrahydrofolate cyclohydrolase / formyltetrahydrofolate synthetase: MTHFD1 (118250230). Alternatively: 5,10-Methylenetetrahydrofolate + NAD+ <=> 5,10-Methenyltetrahydrofolate + NADH (R01218, EC 1.5.1.15). Catalysed by methylenetetrahydrofolate dehydrogenase(NAD+) / 5,10-methenyltetrahydrofolate cyclohydrolase: 118251632, MTHFD2 (118259340).
Step 3: 5,10-Methenyltetrahydrofolate <=> 10-Formyltetrahydrofolate. 5,10-Methenyltetrahydrofolate + H2O <=> 10-Formyltetrahydrofolate + H+ (R01655, EC 3.5.4.9). Catalysed by methylenetetrahydrofolate dehydrogenase (NADP+) / methenyltetrahydrofolate cyclohydrolase / formyltetrahydrofolate synthetase: MTHFD1; methylenetetrahydrofolate dehydrogenase(NAD+) / 5,10-methenyltetrahydrofolate cyclohydrolase: 118251632, MTHFD2.
Step 4: 10-Formyltetrahydrofolate => Tetrahydrofolate. Tetrahydrofolate + Formate + ATP <=> ADP + Orthophosphate + 10-Formyltetrahydrofolate (R00943, EC 6.3.4.3). Catalysed by methylenetetrahydrofolate dehydrogenase (NADP+) / methenyltetrahydrofolate cyclohydrolase / formyltetrahydrofolate synthetase: MTHFD1; monofunctional C1-tetrahydrofolate synthase, mitochondrial: MTHFD1L (118244152).

[Coenzyme A biosynthesis, pantothenate => CoA (module M00120, complete in this genome)]
Step 1: Pantothenate => D-4'-Phosphopantothenate. ATP + Pantothenate <=> ADP + D-4'-Phosphopantothenate (R03018, EC 2.7.1.33). Catalysed by type II pantothenate kinase: PANK2 (118248490), PANK3 (118256145), PANK1 (118258619).
Step 2: D-4'-Phosphopantothenate => (R)-4'-Phosphopantothenoyl-L-cysteine. ATP + D-4'-Phosphopantothenate + L-Cysteine <=> AMP + Diphosphate + (R)-4'-Phosphopantothenoyl-L-cysteine (R04230, EC 6.3.2.51). Catalysed by phosphopantothenate---cysteine ligase (ATP): PPCS (118258820).
Step 3: (R)-4'-Phosphopantothenoyl-L-cysteine => Pantetheine 4'-phosphate. (R)-4'-Phosphopantothenoyl-L-cysteine <=> Pantetheine 4'-phosphate + CO2 (R03269, EC 4.1.1.36). Catalysed by phosphopantothenoylcysteine decarboxylase: PPCDC (118258118).
Step 4: Pantetheine 4'-phosphate => Dephospho-CoA. ATP + Pantetheine 4'-phosphate <=> Diphosphate + Dephospho-CoA (R03035, EC 2.7.7.3). Catalysed by phosphopantetheine adenylyltransferase / dephospho-CoA kinase: COASY (118259146).
Step 5: Dephospho-CoA => CoA. ATP + Dephospho-CoA <=> ADP + CoA (R00130, EC 2.7.1.24). Catalysed by phosphopantetheine adenylyltransferase / dephospho-CoA kinase: COASY.

[Molybdenum cofactor biosynthesis, GTP => molybdenum cofactor (module M00880, complete in this genome)]
Step 1: GTP => (8S)-3',8-Cyclo-7,8-dihydroguanosine 5'-triphosphate. GTP + S-Adenosyl-L-methionine + Reduced acceptor <=> (8S)-3',8-Cyclo-7,8-dihydroguanosine 5'-triphosphate + 5'-Deoxyadenosine + L-Methionine + Acceptor (R09394, EC 4.1.99.22). Catalysed by GTP 3',8-cyclase / cyclic pyranopterin monophosphate synthase: MOCS1 (118253071).
Step 2: (8S)-3',8-Cyclo-7,8-dihydroguanosine 5'-triphosphate => Precursor Z. (8S)-3',8-Cyclo-7,8-dihydroguanosine 5'-triphosphate + H2O <=> Precursor Z + Diphosphate (R11372, EC 4.6.1.17). Catalysed by GTP 3',8-cyclase / cyclic pyranopterin monophosphate synthase: MOCS1.
Step 3: Precursor Z => Molybdopterin. Precursor Z + 2 Thiocarboxy-[sulfur-carrier protein] <=> Molybdopterin + 2 Sulfur-carrier protein (R09395, EC 2.8.1.12). Catalysed by molybdopterin synthase catalytic subunit: 118260102.
Step 4: Molybdopterin => Adenylated molybdopterin. ATP + Molybdopterin <=> Diphosphate + Adenylated molybdopterin (R09726, EC 2.7.7.75). Catalysed by gephyrin: GPHN (118244660).
Step 5: Adenylated molybdopterin => Molybdoenzyme molybdenum cofactor. Adenylated molybdopterin + Molybdate <=> Molybdoenzyme molybdenum cofactor + AMP + H2O (R09735, EC 2.10.1.1). Catalysed by gephyrin: GPHN.

[Lipoic acid biosynthesis, animals and bacteria, octanoyl-ACP => dihydrolipoyl-H => dihydrolipoyl-E2 (module M00883, complete in this genome)]
Step 1: Octanoyl-[acp] => [Glycine cleavage system H]-N6-octanoyl-L-lysine. Octanoyl-[acp] + Glycine cleavage system H <=> [Glycine cleavage system H]-N6-octanoyl-L-lysine + Acyl-carrier protein (R12428, EC 2.3.1.181). Catalysed by lipoyl(octanoyl) transferase 2: LIPT2 (118260255).
Step 2: [Glycine cleavage system H]-N6-octanoyl-L-lysine => Dihydrolipoylprotein. [Glycine cleavage system H]-N6-octanoyl-L-lysine + [Fe-S] cluster scaffold protein carrying a [4Fe-4S]2+ cluster + 2 S-Adenosyl-L-methionine + 2 Reduced [2Fe-2S] ferredoxin + 8 H+ <=> Dihydrolipoylprotein + [Fe-S] cluster scaffold protein + 2 Hydrogen sulfide + 4 Fe2+ + 2 L-Methionine + 2 5'-Deoxyadenosine + 2 Oxidized [2Fe-2S] ferredoxin (R12424, EC 2.8.1.8). Catalysed by lipoyl synthase: LIAS (118250324).
Step 3: Dihydrolipoylprotein => Enzyme N6-(dihydrolipoyl)lysine. Dihydrolipoylprotein + Lipoyl-carrier protein E2 <=> Glycine cleavage system H + Enzyme N6-(dihydrolipoyl)lysine (R12432, EC 2.3.1.204). Catalysed by lipoyltransferase 1: LIPT1 (118253556).

[Glutathione biosynthesis, glutamate => glutathione (module M00118, complete in this genome)]
Step 1: L-Glutamate => gamma-L-Glutamyl-L-cysteine. ATP + L-Glutamate + L-Cysteine <=> ADP + Orthophosphate + gamma-L-Glutamyl-L-cysteine (R00894, EC 6.3.2.2). Catalysed by glutamate---cysteine ligase catalytic subunit: GCLC (118246226); glutamate---cysteine ligase regulatory subunit: GCLM (118243744).
Step 2: gamma-L-Glutamyl-L-cysteine => Glutathione. ATP + gamma-L-Glutamyl-L-cysteine + Glycine <=> ADP + Orthophosphate + Glutathione (R00497, EC 6.3.2.3). Catalysed by glutathione synthase: GSS (118248737).

[De novo pyrimidine biosynthesis, glutamine (+ PRPP) => UMP (module M00051, partly present)]
Step 1: L-Glutamine => Carbamoyl phosphate. 2 ATP + L-Glutamine + HCO3- + H2O <=> 2 ADP + Orthophosphate + L-Glutamate + Carbamoyl phosphate (R00575, EC 6.3.5.5). Catalysed by carbamoyl-phosphate synthase / aspartate carbamoyltransferase / dihydroorotase: CAD (118259029).
Step 2: Carbamoyl phosphate => N-Carbamoyl-L-aspartate. Carbamoyl phosphate + L-Aspartate <=> Orthophosphate + N-Carbamoyl-L-aspartate (R01397, EC 2.1.3.2). Catalysed by carbamoyl-phosphate synthase / aspartate carbamoyltransferase / dihydroorotase: CAD.
Step 3: N-Carbamoyl-L-aspartate => (S)-Dihydroorotate. (S)-Dihydroorotate + H2O <=> N-Carbamoyl-L-aspartate (R01993, EC 3.5.2.3). Catalysed by carbamoyl-phosphate synthase / aspartate carbamoyltransferase / dihydroorotase: CAD.
Step 4: (S)-Dihydroorotate => Orotate. (S)-Dihydroorotate + Quinone <=> Orotate + Hydroquinone (R01868, EC 1.3.5.2). Catalysed by dihydroorotate dehydrogenase: DHODH (118257835).
Step 5: Orotate + 5-Phospho-alpha-D-ribose 1-diphosphate => Orotidine 5'-phosphate. Orotidine 5'-phosphate + Diphosphate <=> Orotate + 5-Phospho-alpha-D-ribose 1-diphosphate (R01870, EC 2.4.2.10). Catalysed by uridine monophosphate synthetase: UMPS (118243060).
Step 6: Orotidine 5'-phosphate => UMP. Orotidine 5'-phosphate <=> UMP + CO2 (R00965, EC 4.1.1.23). Catalysed by uridine monophosphate synthetase: UMPS.

[Heme biosynthesis, bacteria, glutamyl-tRNA => coproporphyrin III => heme (module M00926, partly present)]
Step 1: L-Glutamyl-tRNA(Glu) => (S)-4-Amino-5-oxopentanoate. Reaction R04109. No gene is listed for this step.
Step 2: (S)-4-Amino-5-oxopentanoate => 5-Aminolevulinate. Reaction R02272. No gene is listed for this step.
Step 3: 5-Aminolevulinate => Porphobilinogen. Reaction R00036 (ALAD), as in step 2 of module M00868.
Step 4: Porphobilinogen => Hydroxymethylbilane. Reaction R00084 (HMBS), as in step 3 of module M00868.
Step 5: Hydroxymethylbilane => Uroporphyrinogen III. Reaction R03165 (UROS), as in step 4 of module M00868.
Step 6: Uroporphyrinogen III => Coproporphyrinogen III. Reaction R03197 (UROD), as in step 5 of module M00868.
Step 7: Coproporphyrinogen III => Coproporphyrin III. Coproporphyrinogen III + 3 Oxygen <=> Coproporphyrin III + 3 Hydrogen peroxide (R04178, EC 1.3.3.15). Catalysed by protoporphyrinogen/coproporphyrinogen III oxidase: PPOX.
Step 8: Coproporphyrin III => Fe-coproporphyrin III. Fe-coproporphyrin III + 2 H+ <=> Coproporphyrin III + Fe2+ (R11329, EC 4.99.1.9). Catalysed by protoporphyrin/coproporphyrin ferrochelatase: FECH.
Step 9: Fe-coproporphyrin III => Heme. Reaction R11522. No gene is listed for this step.

[Lipoic acid biosynthesis, plants and bacteria, octanoyl-ACP => dihydrolipoyl-E2/H (module M00881, partly present)]
Step 1: Octanoyl-[acp] => [Lipoyl-carrier protein E2]-N6-octanoyl-L-lysine. Octanoyl-[acp] + Lipoyl-carrier protein E2 <=> [Lipoyl-carrier protein E2]-N6-octanoyl-L-lysine + Acyl-carrier protein (R12427, EC 2.3.1.181). Catalysed by lipoyltransferase 1: LIPT1.
Step 2: [Lipoyl-carrier protein E2]-N6-octanoyl-L-lysine => Enzyme N6-(dihydrolipoyl)lysine. [Lipoyl-carrier protein E2]-N6-octanoyl-L-lysine + [Fe-S] cluster scaffold protein carrying a [4Fe-4S]2+ cluster + 2 S-Adenosyl-L-methionine + 2 Reduced [2Fe-2S] ferredoxin + 8 H+ <=> Enzyme N6-(dihydrolipoyl)lysine + [Fe-S] cluster scaffold protein + 2 Hydrogen sulfide + 4 Fe2+ + 2 L-Methionine + 2 5'-Deoxyadenosine + 2 Oxidized [2Fe-2S] ferredoxin (R12423, EC 2.8.1.8). Catalysed by lipoyl synthase: LIAS.
Step 3: From the substrate of step 1: Octanoyl-[acp] => [Glycine cleavage system H]-N6-octanoyl-L-lysine. Reaction R12428 (LIPT2), as in step 1 of module M00883.
Step 4: [Glycine cleavage system H]-N6-octanoyl-L-lysine => Dihydrolipoylprotein. Reaction R12424 (LIAS), as in step 2 of module M00883.

[Further reactions]
L-Glutamate => L-Glutamyl-tRNA(Glu). tRNA(Glu) + L-Glutamate + ATP <=> L-Glutamyl-tRNA(Glu) + Diphosphate + AMP (R05578, EC 6.1.1.17). Catalysed by glutamyl-tRNA synthetase: EARS2 (118256393); bifunctional glutamyl/prolyl-tRNA synthetase: EPRS1 (118257431).
Malonyl-[acp] methyl ester => 3-Ketoglutaryl-[acp] methyl ester. Malonyl-[acp] methyl ester + Malonyl-[acyl-carrier protein] <=> 3-Ketoglutaryl-[acp] methyl ester + CO2 + Acyl-carrier protein (R10115, EC 2.3.1.179). Catalysed by 3-oxoacyl-[acyl-carrier-protein] synthase II: OXSM (118252826).
Glutaryl-[acp] methyl ester => 3-Ketopimeloyl-[acp] methyl ester. Glutaryl-[acp] methyl ester + Malonyl-[acyl-carrier protein] <=> 3-Ketopimeloyl-[acp] methyl ester + CO2 + Acyl-carrier protein (R10119, EC 2.3.1.179). Catalysed by 3-oxoacyl-[acyl-carrier-protein] synthase II: OXSM.
Riboflavin => FMN. ATP + Riboflavin <=> ADP + FMN (R00549, EC 2.7.1.26). Catalysed by riboflavin kinase: 118253765, 118253772.
FMN => FAD. ATP + FMN <=> Diphosphate + FAD (R00161, EC 2.7.7.2). Catalysed by FAD synthetase: FLAD1 (118258449).
5-Methoxy-2-methyl-3-(all-trans-polyprenyl)benzene-1,4-diol => 3-Demethylubiquinol. 5-Methoxy-2-methyl-3-(all-trans-polyprenyl)benzene-1,4-diol + Reduced acceptor + Oxygen <=> 3-Demethylubiquinol + Acceptor + H2O (R12067, EC 1.14.99.60). Catalysed by 3-demethoxyubiquinol 3-hydroxylase: COQ7.
Cob(II)yrinate a,c diamide => Adenosyl cobyrinate a,c diamide. 2 ATP + 2 Cob(II)yrinate a,c diamide + [Reduced NADPH---hemoprotein reductase] <=> 2 Triphosphate + 2 Adenosyl cobyrinate a,c diamide + [Oxidized NADPH---hemoprotein reductase] (R12184, EC 2.5.1.17). Catalysed by cob(I)alamin adenosyltransferase: MMAB (118257574).
D-Fructose 6-phosphate => D-Mannose 6-phosphate. D-Mannose 6-phosphate <=> D-Fructose 6-phosphate (R00772, EC 5.3.1.8). Catalysed by mannose-6-phosphate isomerase: MPI (118258117).
D-Mannose 6-phosphate <=> D-Mannose 1-phosphate (R01818, EC 5.4.2.8). Catalysed by phosphomannomutase: PMM1 (118246830), PMM2 (118249086).
D-Mannose 1-phosphate => GDP-mannose. GTP + D-Mannose 1-phosphate <=> Diphosphate + GDP-mannose (R00885, EC 2.7.7.13). Catalysed by mannose-1-phosphate guanylyltransferase: GMPPB (118253680), GMPPA (118260875).
Dihydropteroate => Dihydrofolate. ATP + Dihydropteroate + L-Glutamate <=> ADP + Orthophosphate + Dihydrofolate (R02237, EC 6.3.2.17). Catalysed by folylpolyglutamate synthase: FPGS (118252281).
Dihydrofolate <=> Tetrahydrofolate. Tetrahydrofolate + NAD+ <=> Dihydrofolate + NADH + H+ (R00936, EC 1.5.1.3). Catalysed by dihydrofolate reductase: DHFR (118258656).
Dihydrofolate <=> Tetrahydrofolate. Tetrahydrofolate + NADP+ <=> Dihydrofolate + NADPH + H+ (R00939, EC 1.5.1.3). Catalysed by dihydrofolate reductase: DHFR.
2-Oxo-3-hydroxy-4-phosphobutanoate <=> O-Phospho-4-hydroxy-L-threonine. O-Phospho-4-hydroxy-L-threonine + 2-Oxoglutarate <=> 2-Oxo-3-hydroxy-4-phosphobutanoate + L-Glutamate (R05085, EC 2.6.1.52). Catalysed by phosphoserine aminotransferase: PSAT1 (118253774).
Pyridoxine phosphate => Pyridoxal phosphate. Pyridoxine phosphate + Oxygen <=> Hydrogen peroxide + Pyridoxal phosphate (R00278, EC 1.4.3.5). Catalysed by pyridoxamine 5'-phosphate oxidase: PNPO (118259987).
Thiamin monophosphate => Thiamine. Thiamin monophosphate + H2O <=> Thiamine + Orthophosphate (R02135, EC 3.1.3.1). Catalysed by alkaline phosphatase: 118247118, 118247186, ALPL (118258845).
Thiamine => Thiamin diphosphate. ATP + Thiamine <=> AMP + Thiamin diphosphate (R00619, EC 2.7.6.2). Catalysed by thiamine pyrophosphokinase: TPK1 (118250923).
L-Valine <=> 3-Methyl-2-oxobutanoic acid. L-Valine + 2-Oxoglutarate <=> 3-Methyl-2-oxobutanoic acid + L-Glutamate (R01214, EC 2.6.1.42). Catalysed by branched-chain amino acid aminotransferase: BCAT1 (118245111).
3-Aminopropanal => beta-Alanine. 3-Aminopropanal + NAD+ + H2O <=> beta-Alanine + NADH + H+ (R00904, EC 1.2.1.3). Catalysed by aldehyde dehydrogenase (NAD+): 118255013, 118255053, 118255135, ALDH2 (118257592).
7,8-Dihydroneopterin 3'-triphosphate => 7,8-Dihydroneopterin. 7,8-Dihydroneopterin 3'-triphosphate + 3 H2O <=> 7,8-Dihydroneopterin + 3 Orthophosphate (R04620, EC 3.1.3.1). Catalysed by alkaline phosphatase: 118247118, 118247186, ALPL.
Phylloquinol => Vitamin K1 epoxide. Gla protein + Vitamin K1 epoxide + H2O <=> Gla protein precursor + Phylloquinol + CO2 + Oxygen (R05144, EC 4.1.1.90). Catalysed by vitamin K-dependent gamma-carboxylase: GGCX (118259321).
Vitamin K1 epoxide => Phylloquinone. Phylloquinone + Oxidized dithiothreitol + H2O <=> Vitamin K1 epoxide + Dithiothreitol (R03511, EC 1.17.4.4). Catalysed by vitamin-K-epoxide reductase (warfarin-sensitive): VKORC1L1 (118254206).
Phylloquinone => Phylloquinol. Phylloquinone + NADH + H+ <=> Phylloquinol + NAD+ (R03816, EC 1.6.5.2). Catalysed by NAD(P)H dehydrogenase (quinone): NQO1 (118257832).
Heme => Heme O. Heme + H2O + trans,trans-Farnesyl diphosphate <=> Heme O + Diphosphate (R07411, EC 2.5.1.141). Catalysed by heme o synthase: 118255613.
Heme O => Heme A. Heme O + H2O + 2 Acceptor <=> Heme A + 2 Reduced acceptor (R07412, EC 1.17.99.9). Catalysed by heme a synthase: COX15 (118247190).
GTP => 7,8-Dihydroneopterin 3'-triphosphate. GTP + H2O <=> 7,8-Dihydroneopterin 3'-triphosphate + Formate (R00424, EC 3.5.4.16). Catalysed by GTP cyclohydrolase IA: GCH1 (118250252).
7,8-Dihydroneopterin 3'-triphosphate => 6-Pyruvoyltetrahydropterin. 7,8-Dihydroneopterin 3'-triphosphate <=> 6-Pyruvoyltetrahydropterin + Triphosphate (R04286, EC 4.2.3.12). Catalysed by 6-pyruvoyltetrahydropterin/6-carboxytetrahydropterin synthase: PTS (118252397).
6-Pyruvoyltetrahydropterin => Tetrahydrobiopterin. Tetrahydrobiopterin + 2 NADP+ <=> 6-Pyruvoyltetrahydropterin + 2 NADPH + 2 H+ (R08208, EC 1.1.1.153). Catalysed by sepiapterin reductase: SPR (118248319).
Menaquinol => 2,3-Epoxymenaquinone. 2,3-Epoxymenaquinone + Gla protein + H2O <=> Menaquinol + Gla protein precursor + CO2 + Oxygen (R09991, EC 4.1.1.90). Catalysed by vitamin K-dependent gamma-carboxylase: GGCX.
2,3-Epoxymenaquinone => Menaquinone. 2,3-Epoxymenaquinone + Dithiothreitol <=> Menaquinone + Oxidized dithiothreitol + H2O (R09992, EC 1.17.4.4). Catalysed by vitamin-K-epoxide reductase (warfarin-sensitive): VKORC1L1.
Menaquinone => Menaquinol. Menaquinone + H+ + NADH <=> Menaquinol + NAD+ (R02964, EC 1.6.5.2). Catalysed by NAD(P)H dehydrogenase (quinone): NQO1.
NAD+ => NADP+. ATP + NAD+ <=> ADP + NADP+ (R00104, EC 2.7.1.23). Catalysed by NAD+ kinase: NADK (118253289), NADK2 (118256633).
Dihydrofolate <=> Folate. Dihydrofolate + NAD+ <=> Folate + NADH + H+ (R02235, EC 1.5.1.3). Catalysed by dihydrofolate reductase: DHFR.
Folate => Tetrahydrofolate. Tetrahydrofolate + 2 NAD+ <=> Folate + 2 NADH + 2 H+ (R00937, EC 1.5.1.3). Catalysed by dihydrofolate reductase: DHFR.
Tetrahydrofolate <=> THF-L-glutamate. ATP + Tetrahydrofolate + L-Glutamate <=> ADP + Orthophosphate + THF-L-glutamate (R00942, EC 6.3.2.17). Catalysed by folylpolyglutamate synthase: FPGS.
Folate => Tetrahydrofolate. Tetrahydrofolate + 2 NADP+ <=> Folate + 2 NADPH + 2 H+ (R00940, EC 1.5.1.3). Catalysed by dihydrofolate reductase: DHFR.
Dihydrofolate <=> Folate. Dihydrofolate + NADP+ <=> Folate + NADPH + H+ (R02236, EC 1.5.1.3). Catalysed by dihydrofolate reductase: DHFR.
Enzyme N6-(dihydrolipoyl)lysine <=> Enzyme N6-(lipoyl)lysine. Enzyme N6-(dihydrolipoyl)lysine + NAD+ <=> Enzyme N6-(lipoyl)lysine + NADH + H+ (R07618, EC 1.8.1.4). Catalysed by dihydrolipoyl dehydrogenase: DLD (118249420).
beta-Carotene => Retinal. beta-Carotene + Oxygen <=> 2 Retinal (R00032, EC 1.13.11.63). Catalysed by beta-carotene 15,15'-dioxygenase: BCO1 (118246268).
Pyridoxal <=> Pyridoxal phosphate. Pyridoxal phosphate + H2O <=> Pyridoxal + Orthophosphate (R00173, EC 3.1.3.74). Catalysed by pyridoxal phosphatase: PDXP (118250688); pyridoxal phosphate phosphatase PHOSPHO2: PHOSPHO2 (118243120).
Pyridoxal <=> Pyridoxal phosphate. ATP + Pyridoxal <=> ADP + Pyridoxal phosphate (R00174, EC 2.7.1.35). Catalysed by pyridoxine kinase: PDXK (118247758).
L-Methionine => S-Adenosyl-L-methionine. Orthophosphate + Diphosphate + S-Adenosyl-L-methionine <=> ATP + L-Methionine + H2O (R00177, EC 2.5.1.6). Catalysed by S-adenosylmethionine synthetase: MAT1A (118243171), MAT2B (118256754), 118256865, MAT2A (118259322).
Nicotinate => Nicotinate D-ribonucleotide. Nicotinate D-ribonucleotide + Diphosphate + ADP + Orthophosphate <=> Nicotinate + 5-Phospho-alpha-D-ribose 1-diphosphate + ATP + H2O + H+ (R01724, EC 6.3.4.21). Catalysed by nicotinate phosphoribosyltransferase: NAPRT (118257911).
Cob(I)alamin => Cobamide coenzyme. ATP + Cob(I)alamin <=> Triphosphate + Cobamide coenzyme (R01492, EC 2.5.1.17). Catalysed by cob(I)alamin adenosyltransferase: MMAB.
Pyridoxine <=> Pyridoxine phosphate. ATP + Pyridoxine <=> ADP + Pyridoxine phosphate (R01909, EC 2.7.1.35). Catalysed by pyridoxine kinase: PDXK.
Pyridoxine <=> Pyridoxine phosphate. Pyridoxine + Orthophosphate <=> Pyridoxine phosphate + H2O (R01911, EC 3.1.3.74). Catalysed by pyridoxal phosphatase: PDXP; pyridoxal phosphate phosphatase PHOSPHO2: PHOSPHO2.
Retinol <=> Retinal. Retinol + NAD+ <=> Retinal + NADH + H+ (R02124, EC 1.1.1.105). Catalysed by all-trans-retinol dehydrogenase (NAD+): 118251204.
3-(4-Hydroxyphenyl)pyruvate => Homogentisate. 3-(4-Hydroxyphenyl)pyruvate + Oxygen <=> Homogentisate + CO2 (R02521, EC 1.13.11.27). Catalysed by 4-hydroxyphenylpyruvate dioxygenase: HPD (118257636).
L-Cysteine => [Enzyme]-S-sulfanylcysteine. [Enzyme]-cysteine + L-Cysteine <=> [Enzyme]-S-sulfanylcysteine + L-Alanine (R07460, EC 2.8.1.7). Catalysed by cysteine desulfurase: NFS1 (118248859).
Retinol <=> Retinal. Retinol + NADP+ <=> Retinal + NADPH + H+ (R08379, EC 1.1.1.300). Catalysed by short-chain dehydrogenase/reductase 3: DHRS3 (118253419); retinol dehydrogenase 12: 118244794.
7,8-Dihydrobiopterin => Tetrahydrobiopterin. Tetrahydrobiopterin + NADP+ <=> 7,8-Dihydrobiopterin + NADPH + H+ (R11765, EC 1.5.1.3). Catalysed by dihydrofolate reductase: DHFR.
THF-polyglutamate <=> THF-polyglutamate. ATP + THF-polyglutamate(n) + L-Glutamate <=> ADP + Orthophosphate + THF-polyglutamate(n+1) (R04241, EC 6.3.2.17). Catalysed by folylpolyglutamate synthase: FPGS.
THF-polyglutamate => Tetrahydrofolate. THF-polyglutamate + (n-1) H2O <=> Tetrahydrofolate + (n-1) L-Glutamate (R04242, EC 3.4.19.9). Catalysed by gamma-glutamyl hydrolase: GGH (118251210).

[Modules complete in this genome]
Ubiquinone biosynthesis, eukaryotes, 4-hydroxybenzoate + polyprenyl-PP => ubiquinone (M00128)
Ascorbate biosynthesis, animals, glucose-1P => ascorbate (M00129)
Adenine ribonucleotide biosynthesis, IMP => ADP,ATP (M00049)
Pyrimidine ribonucleotide biosynthesis, UMP => UDP/UTP,CDP/CTP (M00052)
C1-unit interconversion, eukaryotes (M00141)
Glutathione biosynthesis, glutamate => glutathione (M00118)
Coenzyme A biosynthesis, pantothenate => CoA (M00120)
Heme biosynthesis, animals and fungi, glycine => heme (M00868)
Tetrahydrobiopterin biosynthesis, GTP => BH4 (M00842)
Lipoic acid biosynthesis, eukaryotes, octanoyl-ACP => dihydrolipoyl-H (M00882)
Lipoic acid biosynthesis, animals and bacteria, octanoyl-ACP => dihydrolipoyl-H => dihydrolipoyl-E2 (M00883)
Molybdenum cofactor biosynthesis, GTP => molybdenum cofactor (M00880)
NAD biosynthesis, tryptophan => quinolinate => NAD (M00912)
